ArabidopsisCoreModel (emilpaulitz/PCM): Pyruvate metabolism,
Organism: Arabidopsis thaliana
4 reactions and 1 gene.

1. pyruvaldehyde:NAD+ oxidoreductase; (R00203), EC 1.2.1.22, 1.2.1.23
   H2O + NAD+ + Methylglyoxal -> 2 H+ + Pyruvate + Nicotinamide adenine dinucleotide - reduced  (chloroplast)
   Note: Evidence and GPR from Uniprot or BRENDA

2. pyruvate:carbon-dioxide ligase (ADP-forming) (R00344), EC 6.4.1.1
   Adenosine triphosphate + Pyruvate + Bicarbonate -> H+ + Adenosine diphosphate + Orthophosphate + Oxaloacetate  (chloroplast)
   Note: Evidence and GPR from Uniprot or BRENDA

3. oxaloacetate carboxy-lyase (pyruvate-forming) (R00217), EC 1.1.1.38, 1.1.1.40, 4.1.1.112
   H+ + Oxaloacetate -> CO2 + Pyruvate  (chloroplast)
   Genes: NADP-ME4

4. 2-oxopropanal:NADP+ oxidoreductase (R00205), EC 1.2.1.49
   H2O + Nicotinamide adenine dinucleotide phosphate + Methylglyoxal -> 2 H+ + Pyruvate + Nicotinamide adenine dinucleotide phosphate - reduced  (chloroplast)
   Note: Evidence and GPR from Uniprot or BRENDA